sucrose degradation III (sucrose invertase) in an organism or community that the file does not name
Subsystem of GCA_001314995.1 (dienerlab/2026_strain_course), a genome-scale metabolic model of an organism or community that the file does not name. It holds 47 reactions and 13 genes.

- H2O + Sucrose => D-Glucose + D-Fructose in the cytosol. sucrose glucohydrolase (EC 3.2.1.26, 3.2.1.48), encoded by CP012938_1_1795 or CP012938_1_1801 or CP012938_1_2476 or CP012938_1_3116 or CP012938_1_3655 or CP012938_1_3715 or CP012938_1_3834 or CP012938_1_4026 or CP012938_1_4258.
- D-Glucose + ATP => H+ + ADP + D-glucose-6-phosphate in the cytosol. ATP:D-glucose 6-phosphotransferase (EC 2.7.1.1, 2.7.1.2), encoded by CP012938_1_2598.
- D-glucose-6-phosphate <=> D-fructose-6-phosphate in the cytosol. D-glucose-6-phosphate aldose-ketose-isomerase (EC 5.3.1.9), encoded by CP012938_1_2152 or CP012938_1_3254 or CP012938_1_4280.
- beta-D-Glucose 6-phosphate <=> D-fructose-6-phosphate in the cytosol. beta-D-Glucose 6-phosphate ketol-isomerase (EC 5.3.1.9), encoded by CP012938_1_2152 or CP012938_1_3254 or CP012938_1_4280.
- D-glucose-6-phosphate <=> beta-D-Glucose 6-phosphate in the cytosol. alpha-D-Glucose 6-phosphate ketol-isomerase (EC 5.3.1.9), encoded by CP012938_1_2152 or CP012938_1_3254 or CP012938_1_4280.
- D-Glucose + ITP => H+ + D-glucose-6-phosphate + IDP in the cytosol. ITP:D-glucose 6-phosphotransferase (EC 2.7.1.1, 2.7.1.2), encoded by CP012938_1_2598.
- D-Glucose + dATP => H+ + D-glucose-6-phosphate + dADP in the cytosol. dATP:D-glucose 6-phosphotransferase (EC 2.7.1.1, 2.7.1.2), encoded by CP012938_1_2598.
- ATP + D-Fructose => H+ + ADP + D-fructose-6-phosphate in the cytosol. ATP:D-fructose 6-phosphotransferase (EC 2.7.1.1, 2.7.1.2), encoded by CP012938_1_2598.
- D-Fructose + ITP => H+ + IDP + D-fructose-6-phosphate in the cytosol. ITP:D-fructose 6-phosphotransferase (EC 2.7.1.1, 2.7.1.2), encoded by CP012938_1_2598.
- D-Fructose + dATP => H+ + D-fructose-6-phosphate + dADP in the cytosol. dATP:D-fructose 6-phosphotransferase (EC 2.7.1.1, 2.7.1.2), encoded by CP012938_1_2598.
- ATP + D-Fructose => H+ + ADP + 6-O-phosphonato-beta-D-fructofuranose in the cytosol. ATP:D-fructose 6-phosphotransferase (EC 2.7.1.1, 2.7.1.2), encoded by CP012938_1_2598.
- 6-O-phosphonato-alpha-D-glucopyranose <=> 6-O-phosphonato-beta-D-fructofuranose in the cytosol. alpha-D-Glucose 6-phosphate ketol-isomerase (EC 5.3.1.9), encoded by CP012938_1_2152 or CP012938_1_3254 or CP012938_1_4280.
- D-Fructose + ITP => H+ + IDP + 6-O-phosphonato-beta-D-fructofuranose in the cytosol. ITP:D-fructose 6-phosphotransferase (EC 2.7.1.1, 2.7.1.2), encoded by CP012938_1_2598.
- D-Fructose + dATP => H+ + dADP + 6-O-phosphonato-beta-D-fructofuranose in the cytosol. dATP:D-fructose 6-phosphotransferase (EC 2.7.1.1, 2.7.1.2), encoded by CP012938_1_2598.
- ATP + D-Mannose => H+ + ADP + D-mannose-6-phosphate in the cytosol. ATP:D-mannose 6-phosphotransferase (EC 2.7.1.1, 2.7.1.2), encoded by CP012938_1_2598.
- ITP + D-Mannose => H+ + IDP + D-mannose-6-phosphate in the cytosol. ITP:D-mannose 6-phosphotransferase (EC 2.7.1.1, 2.7.1.2), encoded by CP012938_1_2598.
- dATP + D-Mannose => H+ + D-mannose-6-phosphate + dADP in the cytosol. dATP:D-mannose 6-phosphotransferase (EC 2.7.1.1, 2.7.1.2), encoded by CP012938_1_2598.
- beta-D-Glucose + ATP => H+ + ADP + beta-D-Glucose 6-phosphate in the cytosol. ATP:beta-D-glucose 6-phosphotransferase (EC 2.7.1.1, 2.7.1.2), encoded by CP012938_1_2598.
- ATP + GLUM => H+ + ADP + D-Glucosamine phosphate in the cytosol. ATP:D-glucosamine 6-phosphotransferase (EC 2.7.1.1, 2.7.1.2), encoded by CP012938_1_2598.
- ITP + GLUM => H+ + IDP + D-Glucosamine phosphate in the cytosol. ITP:D-glucosamine 6-phosphotransferase (EC 2.7.1.1, 2.7.1.2), encoded by CP012938_1_2598.
- dATP + GLUM => H+ + D-Glucosamine phosphate + dADP in the cytosol. dATP:D-glucosamine 6-phosphotransferase (EC 2.7.1.1, 2.7.1.2), encoded by CP012938_1_2598.
- H2O + Melitose => D-Fructose + Melibiose in the cytosol. Raffinose fructohydrolase (EC 3.2.1.26, 3.2.1.48), encoded by CP012938_1_1795 or CP012938_1_1801.
- ATP + D-Hexose => ADP + D-Hexose 6-phosphate in the cytosol. ATP:D-hexose 6-phosphotransferase (EC 2.7.1.1, 2.7.1.2), encoded by CP012938_1_2598.
- ITP + D-Hexose => IDP + D-Hexose 6-phosphate in the cytosol. ITP:D-hexose 6-phosphotransferase (EC 2.7.1.1, 2.7.1.2), encoded by CP012938_1_2598.
- dATP + D-Hexose => dADP + D-Hexose 6-phosphate in the cytosol. dATP:D-hexose 6-phosphotransferase (EC 2.7.1.1, 2.7.1.2), encoded by CP012938_1_2598.
- ATP + Sorbitol => H+ + ADP + Sorbitol 6-phosphate in the cytosol. ATP:D-hexose 6-phosphotransferase (EC 2.7.1.1, 2.7.1.2), encoded by CP012938_1_2598.
- ITP + Sorbitol => H+ + IDP + Sorbitol 6-phosphate in the cytosol. ITP:D-hexose 6-phosphotransferase (EC 2.7.1.1, 2.7.1.2), encoded by CP012938_1_2598.
- dATP + Sorbitol => H+ + dADP + Sorbitol 6-phosphate in the cytosol. dATP:D-hexose 6-phosphotransferase (EC 2.7.1.1, 2.7.1.2), encoded by CP012938_1_2598.
- H2O + Stachyose => D-Fructose + Manninotriose in the cytosol. Stachyose fructohydrolase (EC 3.2.1.26, 3.2.1.48), encoded by CP012938_1_1795 or CP012938_1_1801.
- H2O + 6-Phosphosucrose => D-glucose-6-phosphate + D-Fructose in the cytosol. Sucrose 6-phosphate fructohydrolase (EC 3.2.1.26, 3.2.1.48), encoded by CP012938_1_1795 or CP012938_1_1801.
- beta-D-Glucose + ITP => H+ + IDP + beta-D-Glucose 6-phosphate in the cytosol. ITP:D-glucose 6-phosphotransferase (EC 2.7.1.1, 2.7.1.2), encoded by CP012938_1_2598.
- H2O + Sucrose => ALPHA-D-GLUCOSE + FRUCTOSE in the cytosol. sucrose alpha-glucohydrolase (EC 3.2.1.26, 3.2.1.48), encoded by CP012938_1_1795 or CP012938_1_1801.
- ITP + ALPHA-D-GLUCOSE => H+ + IDP + 6-O-phosphonato-alpha-D-glucopyranose in the cytosol. ITP:D-glucose 6-phosphotransferase (EC 2.7.1.1, 2.7.1.2), encoded by CP012938_1_2598.
- dATP + ALPHA-D-GLUCOSE => H+ + dADP + 6-O-phosphonato-alpha-D-glucopyranose in the cytosol. dATP:D-glucose 6-phosphotransferase (EC 2.7.1.1, 2.7.1.2), encoded by CP012938_1_2598.
- ATP + ALPHA-D-GLUCOSE => H+ + ADP + 6-O-phosphonato-alpha-D-glucopyranose in the cytosol. ATP:alpha-D-glucose 6-phosphotransferase (EC 2.7.1.1, 2.7.1.2), encoded by CP012938_1_2598.
- ATP + FRUCTOSE => H+ + ADP + 6-O-phosphonato-beta-D-fructofuranose in the cytosol. ATP:D-fructose 6-phosphotransferase (EC 2.7.1.1, 2.7.1.2), encoded by CP012938_1_2598.
- beta-D-Glucose + dATP => H+ + dADP + beta-D-Glucose 6-phosphate in the cytosol. dATP:D-glucose 6-phosphotransferase (EC 2.7.1.1, 2.7.1.2), encoded by CP012938_1_2598.
- ATP + ALPHA-D-MANNOSE => H+ + ADP + D-mannose-6-phosphate in the cytosol. ATP:D-mannose 6-phosphotransferase (EC 2.7.1.1, 2.7.1.2), encoded by CP012938_1_2598.
- ATP + beta-D-Mannose => H+ + ADP + D-mannose-6-phosphate in the cytosol. ATP:D-mannose 6-phosphotransferase (EC 2.7.1.1, 2.7.1.2), encoded by CP012938_1_2598.
- ITP + ALPHA-D-MANNOSE => H+ + IDP + D-mannose-6-phosphate in the cytosol. ITP:D-mannose 6-phosphotransferase (EC 2.7.1.1, 2.7.1.2), encoded by CP012938_1_2598.
- ITP + beta-D-Mannose => H+ + IDP + D-mannose-6-phosphate in the cytosol. ITP:D-mannose 6-phosphotransferase (EC 2.7.1.1, 2.7.1.2), encoded by CP012938_1_2598.
- dATP + ALPHA-D-MANNOSE => H+ + D-mannose-6-phosphate + dADP in the cytosol. dATP:D-mannose 6-phosphotransferase (EC 2.7.1.1, 2.7.1.2), encoded by CP012938_1_2598.
- dATP + beta-D-Mannose => H+ + D-mannose-6-phosphate + dADP in the cytosol. dATP:D-mannose 6-phosphotransferase (EC 2.7.1.1, 2.7.1.2), encoded by CP012938_1_2598.
- ATP + beta-D-Glucosamine => H+ + ADP + D-Glucosamine phosphate in the cytosol. ATP:D-glucosamine 6-phosphotransferase (EC 2.7.1.1, 2.7.1.2), encoded by CP012938_1_2598.
- ITP + beta-D-Glucosamine => H+ + IDP + D-Glucosamine phosphate in the cytosol. ITP:D-glucosamine 6-phosphotransferase (EC 2.7.1.1, 2.7.1.2), encoded by CP012938_1_2598.
- dATP + beta-D-Glucosamine => H+ + D-Glucosamine phosphate + dADP in the cytosol. dATP:D-glucosamine 6-phosphotransferase (EC 2.7.1.1, 2.7.1.2), encoded by CP012938_1_2598.
- H2O + 6-Phosphosucrose => 6-O-phosphonato-alpha-D-glucopyranose + FRUCTOSE in the cytosol. R06102 (EC 3.2.1.26, 3.2.1.48), encoded by CP012938_1_1795 or CP012938_1_1801.